# Cardiolipin Biosynthesis CL(i-13:0/17:0/i-21:0/i-24:0) (SMP0237371)

Organism: Homo sapiens
Category: Metabolite Pathway / Metabolic

## Description
Cardiolipin (CL) is an important component of the inner mitochondrial membrane where it constitutes about 20% of the total lipid composition. It is essential for the optimal function of numerous enzymes that are involved in mitochondrial energy metabolism (Wikipedia). Cardiolipin biosynthesis occurs mainly in the mitochondria, but there also exists an alternative synthesis route for CDP-diacylglycerol that takes place in the endoplasmic reticulum. This second route may supplement this pathway. All membrane-localized enzymes are coloured dark green in the image. First, dihydroxyacetone phosphate (or glycerone phosphate) from glycolysis is used by the cytosolic enzyme glycerol-3-phosphate dehydrogenase [NAD(+)] to synthesize sn-glycerol 3-phosphate. Second, the mitochondrial outer membrane enzyme glycerol-3-phosphate acyltransferase esterifies an acyl-group to the sn-1 position of sn-glycerol 3-phosphate to form 1-acyl-sn-glycerol 3-phosphate (lysophosphatidic acid or LPA). Third, the enzyme 1-acyl-sn-glycerol-3-phosphate acyltransferase converts LPA into phosphatidic acid (PA or 1,2-diacyl-sn-glycerol 3-phosphate) by esterifying an acyl-group to the sn-2 position of the glycerol backbone. PA is then transferred to the inner mitochondrial membrane to continue cardiolipin synthesis. Fourth, magnesium-dependent phosphatidate cytidylyltransferase catalyzes the conversion of PA into CDP-diacylglycerol. Fifth, CDP-diacylglycerol--glycerol-3-phosphate 3-phosphatidyltransferase synthesizes phosphatidylglycerophosphate (PGP). Sixth, phosphatidylglycerophosphatase and protein-tyrosine phosphatase dephosphorylates PGP to form phosphatidylglycerol (PG). Last, cardiolipin synthase catalyzes the synthesis of cardiolipin by transferring a phosphatidyl group from a second CDP-diacylglycerol to PG. It requires a divalent metal cation cofactor.

## Reactions among these elements
1. Dihydroxyacetone phosphate + NADH => Glycerol 3-phosphate + NAD; catalyst: Glycerol-3-phosphate dehydrogenase [NAD(+)], cytoplasmic (GPD1)
2. Isotridecanoyl-CoA + Glycerol 3-phosphate => Coenzyme A + LysoPA(i-13:0/0:0); catalyst: Glycerol-3-phosphate acyltransferase (GPAM)

## Proteins
Glycerol-3-phosphate dehydrogenase [NAD(+)], cytoplasmic (GPD1, P21695); 1-Acyl-sn-glycerol-3-phosphate acyltransferase epsilon (AGPAT5, Q9NUQ2); Phosphatidate cytidylyltransferase 2 (CDS2, O95674); CDP-diacylglycerol--glycerol-3-phosphate 3-phosphatidyltransferase, mitochondrial (PGS1, Q32NB8); Phosphatidylglycerophosphatase and protein-tyrosine phosphatase 1 (PTPMT1, Q8WUK0); Cardiolipin synthase (CRLS1, Q9UJA2); Glycerol-3-phosphate acyltransferase

## Genes in the diagram
GPAM

## Metabolites
CDP-DG(i-21:0/i-24:0); Coenzyme A; Cytidine monophosphate; Cytidine triphosphate; Dihydroxyacetone phosphate; Glycerol 3-phosphate; Heptadecanoyl-CoA; Hydrogen Ion; Isotridecanoyl-CoA; LysoPA(i-13:0/0:0); NAD; NADH; PG(16:0/16:0); Phosphate; Pyrophosphate; Water

## References
PMID 16678169, PMID 21173190, PMID 22409430, PMID 18238778, PMID 16460752, PMID 24549054, PMID 7772607, PMID 14702039, PMID 17974005